AGORA 1.03 Staphylococcus warneri SG1: Valine, leucine, and isoleucine metabolism
Organism: Staphylococcus warneri SG1
38 reactions and 25 genes.

1. dihydroxy-acid dehydratase (2,3-dihydroxy-3-methylbutanoate) (DHAD1), EC 4.2.1.9
   (R)-2,3-Dihydroxy-3-methylbutanoate => 3-methyl-2-oxobutanoate + H2O  (cytosol)
   Genes: 1194526.3.peg.833

2. Branched-chain alpha-keto acid dehydrogenase, E1 component, beta subunit (EC 1.2.4.4) (3MOBDC2)
   3-methyl-2-oxobutanoate + H+ + Thiamine diphosphate => 2-Methyl-1-hydroxypropyl-TPP + CO2  (cytosol)
   Genes: g.31042.CDS.1334 and g.31042.CDS.1794

3. LPAMMPT
   2-Methyl-1-hydroxypropyl-TPP + lipoamide <=> S-(2-Methylpropanoyl)-dihydrolipoamide + Thiamine diphosphate  (cytosol)
   Genes: g.31042.CDS.1794 and g.31042.CDS.1334

4. 2-methylpropanoyl-coa[c]:enzyme N6-(dihydrolipoyl)lysine (DHLCOALT)
   dihydrolipoamide + isobutyryl-CoA(4-) <=> S-(2-Methylpropanoyl)-dihydrolipoamide + CoA  (cytosol)
   Genes: g.31042.CDS.1686

5. 3 methyl 2 oxopentanoate decarboxylase (3MOPDC2)
   3-methyl-2-oxopentanoate + H+ + Thiamine diphosphate => 2-Methyl-1-hydroxybutyl-TPP + CO2  (cytosol)
   Genes: g.31042.CDS.1794 and g.31042.CDS.1334

6. LPAMMBT2
   2-Methyl-1-hydroxybutyl-TPP + lipoamide <=> S-(2-Methylbutanoyl)-dihydrolipoamide + Thiamine diphosphate  (cytosol)
   Genes: g.31042.CDS.1334 and g.31042.CDS.1794

7. (S)-2-methylbutanoyl-CoA:enzyme N6-(dihydrolipoyl)lysine S-(2-methylbutanoyl)transferase (2MEBCOADH)
   2-methylbutanoyl-CoA(4-) + dihydrolipoamide <=> S-(2-Methylbutanoyl)-dihydrolipoamide + CoA  (cytosol)
   Genes: g.31042.CDS.1686

8. 3-methylbutanoyl-CoA:enzyme N6-(dihydrolipoyl)lysine (3MEBCOADH)
   dihydrolipoamide + Isovaleryl-CoA <=> S-(2-Methylbutanoyl)-dihydrolipoamide + CoA  (cytosol)
   Genes: g.31042.CDS.1686

9. 4-methyl-2-oxopentanoate decarboxylase (4MOPDC2)
   4-methyl-2-oxopentanoate + H+ + Thiamine diphosphate => 3-Methyl-1-hydroxybutyl-TPP + CO2  (cytosol)
   Genes: g.31042.CDS.1334 and g.31042.CDS.1794

10. LPAMMBT
   3-Methyl-1-hydroxybutyl-TPP + lipoamide <=> S-(3-Methylbutanoyl)-dihydrolipoamide + Thiamine diphosphate  (cytosol)
   Genes: g.31042.CDS.1334 and g.31042.CDS.1794

11. (S)-2-Aceto-2-hydroxybutanoate pyruvate-lyase (carboxylating) (ACHBPL)
   2-Oxobutanoate + Hydroxy ethyl Thiamin diphosphate <=> (S)-2-Aceto-2-hydroxybutanoate + Thiamine diphosphate  (cytosol)
   Genes: 1194526.3.peg.302 or 1194526.3.peg.831 or 1194526.3.peg.832

12. (S)-2-Aceto-2-hydroxybutanoate isomerase (2AHBUTI)
   (S)-2-Aceto-2-hydroxybutanoate <=> (R)-3-Hydroxy-3-methyl-2-oxopentanoate  (cytosol)
   Genes: g.31042.CDS.896 or g.31042.CDS.896

13. (R)-2,3-Dihydroxy-3-methylpentanoate:NADP+ oxidoreductase (23DHMPO)
   (R)-2,3-Dihydroxy-3-methylpentanoate + NADP+ <=> (R)-3-Hydroxy-3-methyl-2-oxopentanoate + H+ + NADPH  (cytosol)
   Genes: g.31042.CDS.896 or g.31042.CDS.896

14. ketol-acid reductoisomerase (2-Acetolactate) (KARA2), EC 1.1.1.86
   (S)-2-Aceto-2-hydroxybutanoate + H+ + NADPH <=> (R)-2,3-Dihydroxy-3-methylpentanoate + NADP+  (cytosol)
   Genes: 1194526.3.peg.830

15. Dihydroxy-acid dehydratase (2,3-dihydroxy-3-methylpentanoate) (DHAD2), EC 4.2.1.9
   (R)-2,3-Dihydroxy-3-methylpentanoate => 3-methyl-2-oxopentanoate + H2O  (cytosol)
   Genes: 1194526.3.peg.833

16. Isoleucine Transaminase (ILETA), EC 2.6.1.42
   2-Oxoglutarate + L-isoleucine <=> 3-methyl-2-oxopentanoate + L-glutamate(1-)  (cytosol)
   Genes: 1194526.3.peg.2101

17. ile-L[c]:nad[c]+ oxidoreductase(deaminating) (L_ILE3MR)
   H2O + L-isoleucine + NAD+ <=> 3-methyl-2-oxopentanoate + H+ + NADH + Ammonium  (cytosol)
   Genes: 1194526.3.peg.2208

18. 2-oxoisovalerate dehydrogenase (acylating; 3-methyl-2-oxopentanoate) (OIVD3), EC 1.2.1, 1.2.1.25
   3-methyl-2-oxopentanoate + CoA + NAD+ => 2-methylbutanoyl-CoA(4-) + CO2 + NADH  (cytosol)

19. (S)-2-methylbutanoyl-CoA:oxygen 2,3-oxidoreductase (ACOAD20), EC 1.3.99.2
   2 2-methylbutanoyl-CoA(4-) + O2 => 2 2-methylcrotonoyl-CoA(4-) + 2 H2O  (cytosol)
   Genes: g.31042.CDS.635

20. Leucine Transaminase (LEUTA), EC 2.6.1.42, 2.6.1.6, 2.6.1.67
   2-Oxoglutarate + L-leucine <=> 4-methyl-2-oxopentanoate + L-glutamate(1-)  (cytosol)
   Genes: 1194526.3.peg.2101

21. L-leucine:NAD+ oxidoreductase(deaminating) (LLEUDr), EC 1.4.1.9
   H2O + L-leucine + NAD+ <=> 4-methyl-2-oxopentanoate + H+ + NADH + Ammonium  (cytosol)
   Genes: 1194526.3.peg.2208

22. 2-oxoisovalerate dehydrogenase (acylating; 4-methyl-2-oxopentaoate) (OIVD1r), EC 1.2.1, 1.2.1.25
   4-methyl-2-oxopentanoate + CoA + NAD+ <=> CO2 + Isovaleryl-CoA + NADH  (cytosol)

23. Valine Transaminase (VALTA), EC 2.6.1.42, 2.6.1.6
   2-Oxoglutarate + L-valine <=> 3-methyl-2-oxobutanoate + L-glutamate(1-)  (cytosol)
   Genes: 1194526.3.peg.2101

24. 3-methyl-2-oxobutanoate synthase (3MOBS)
   3-Carboxy-3-hydroxy-4-methylpentanoate + CoA + H+ <=> 3-methyl-2-oxobutanoate + Acetyl-CoA + H2O  (cytosol)
   Genes: 1194526.3.peg.829

25. Valine dehydrogenase (NAD+) (L_VALMOD)
   H2O + NAD+ + L-valine <=> 3-methyl-2-oxobutanoate + H+ + NADH + Ammonium  (cytosol)
   Genes: g.31042.CDS.2374

26. 2-oxoisovalerate dehydrogenase (acylating; 3-methyl-2-oxobutanoate) (OIVD2), EC 1.2.1.25
   3-methyl-2-oxobutanoate + CoA + NAD+ => CO2 + isobutyryl-CoA(4-) + NADH  (cytosol)

27. pyruvatethiamin diphosphate acetaldehydetransferase (ACLS_a)
   H+ + pyruvate + Thiamine diphosphate => CO2 + Hydroxy ethyl Thiamin diphosphate  (cytosol)
   Genes: 1194526.3.peg.302 or 1194526.3.peg.831 or 1194526.3.peg.832

28. 2-Acetolactate pyruvate-lyase (carboxylating) (ACLS_b), EC 2.2.1.6
   (S)-2-Acetolactate + Thiamine diphosphate <=> Hydroxy ethyl Thiamin diphosphate + pyruvate  (cytosol)
   Genes: 1194526.3.peg.302 or 1194526.3.peg.831 or 1194526.3.peg.832

29. Lipoamide synthase (LPAMS)
   S-Acetyldihydrolipoamide + Thiamine diphosphate => Hydroxy ethyl Thiamin diphosphate + lipoamide  (cytosol)
   Genes: g.31042.CDS.1260 and g.31042.CDS.1777

30. 3 hydroxyisobutyrate dehydrogenase (HIBD)
   3-hydroxy-2-methylpropanoate + NAD+ => 2-methyl-3-oxopropanoate + H+ + NADH  (cytosol)
   Genes: g.31042.CDS.417 or g.31042.CDS.874

31. 3-isopropylmalate dehydrogenase (EC 1.1.1.85) (IPMDr)
   3-Carboxy-2-hydroxy-4-methylpentanoate + NAD+ <=> 3-Carboxy-4-methyl-2-oxopentanoate + H+ + NADH  (cytosol)
   Genes: 1194526.3.peg.828

32. 2-Oxo-4-methyl-3-carboxypentanoate decarboxylation (OMCDC), EC 1.1.1.85
   3-Carboxy-4-methyl-2-oxopentanoate + H+ => 4-methyl-2-oxopentanoate + CO2  (cytosol)
   Genes: g.31042.CDS.316

33. 3-isopropylmalate dehydratase (IPPMIa), EC 4.2.1.33
   3-Carboxy-2-hydroxy-4-methylpentanoate <=> 2-Isopropylmaleate + H2O  (cytosol)
   Genes: 1194526.3.peg.826 or 1194526.3.peg.827

34. 2-isopropylmalate hydratase (IPPMIb), EC 4.2.1.33
   2-Isopropylmaleate + H2O <=> 3-Carboxy-3-hydroxy-4-methylpentanoate  (cytosol)
   Genes: g.31042.CDS.651 or g.31042.CDS.195 or (g.31042.CDS.651 and g.31042.CDS.195)

35. ketol-acid reductoisomerase (2,3-dihydroxy-3-methylbutanoate) (KARA1), EC 1.1.1.383, 1.1.1.86
   (R)-2,3-Dihydroxy-3-methylbutanoate + NADP+ <=> (S)-2-Acetolactate + H+ + NADPH  (cytosol)
   Genes: 1194526.3.peg.830

36. (S)-2-Acetolactate isomerase (ALACI)
   (S)-2-Acetolactate <=> 2-Oxo-3-hydroxyisovalerate  (cytosol)
   Genes: g.31042.CDS.896

37. ketol-acid reductoisomerase (2,3-dihydroxy-3-methylbutanoate) (KARA3)
   (R)-2,3-Dihydroxy-3-methylbutanoate + NADP+ <=> 2-Oxo-3-hydroxyisovalerate + H+ + NADPH  (cytosol)
   Genes: 1194526.3.peg.830

38. 2-Methylacetyl-CoA thiolase (MACCOAT), EC 2.3.1.16, 2.3.1.9
   2-methylacetoacetyl-CoA(4-) + CoA => Acetyl-CoA + Propanoyl-CoA  (cytosol)
   Genes: g.31042.CDS.2005